One subsystem of Path2Models BMID000000142753, a genome-scale metabolic model of Bdellovibrio exovorus JSS: 25 reactions and 22 genes.
The model assigns no subsystems; reactions are grouped by the KEGG pathway of their KEGG reaction, so a group may be only a fragment of its pathway. Arrows are two-way because the pipeline did not curate directions.

- H(+) + oxalatosuccinate(3-) <=> CO(2) + 2-oxoglutarate in the intracellular. oxalosuccinate carboxy-lyase (2-oxoglutarate-forming) (EC 1.1.1.41, 1.1.1.42, 4.1.1.-), encoded by A11Q_474 or A11Q_1653.
- 2 H(+) + 2-oxoglutarate + Thiamine diphosphate <=> CO(2) + 3-Carboxy-1-hydroxypropyl-ThPP in the intracellular. R00621 (EC 1.2.4.2), encoded by A11Q_1815 or A11Q_1816 or A11Q_1817 or A11Q_696.
- [Dihydrolipoyllysine-residue succinyltransferase] S-succinyldihydrolipoyllysine + Thiamine diphosphate <=> 3-Carboxy-1-hydroxypropyl-ThPP + Enzyme N6-(lipoyl)lysine in the intracellular. R03316 (EC 1.2.4.2), encoded by A11Q_1815 or A11Q_1816 or A11Q_1817 or A11Q_696.
- H(+) + [Dihydrolipoyllysine-residue acetyltransferase] S-acetyldihydrolipoyllysine + Thiamine diphosphate <=> 2-Hydroxyethyl-ThPP + Enzyme N6-(lipoyl)lysine in the intracellular. R03270 (EC 1.2.4.1), encoded by A11Q_2216 or A11Q_1817 or A11Q_696 or A11Q_697.
- H(+) + H(+) + pyruvate + Thiamine diphosphate <=> CO(2) + 2-Hydroxyethyl-ThPP in the intracellular. pyruvate:thiamin diphosphate acetaldehydetransferase (decarboxylating) (EC 1.2.4.1, 2.2.1.6, 4.1.1.1), encoded by A11Q_2216 or A11Q_1817 or A11Q_696 or A11Q_697.
- NAD(+) + isocitrate(3-) <=> NADH(2-) + CO(2) + 2-oxoglutarate in the intracellular. Isocitrate:NAD+ oxidoreductase (decarboxylating) (EC 1.1.1.286, 1.1.1.41), encoded by A11Q_1653 or A11Q_474.
- 2 H(+) + CO(2) + 2 reduced ferredoxin + succinyl-CoA(5-) <=> CoA + 2 oxidized ferredoxin + 2-oxoglutarate in the intracellular. 2-oxoglutarate:ferredoxin oxidoreductase (decarboxylating) (EC 1.2.7.3), encoded by A11Q_1815 or A11Q_1816 or A11Q_1817 or A11Q_696.
- H(+) + CO(2) + reduced ferredoxin + acetyl-CoA(4-) <=> CoA + oxidized ferredoxin + pyruvate in the intracellular. pyruvate:ferredoxin 2-oxidoreductase (CoA-acetylating) (EC 1.2.7.-, 1.2.7.1), encoded by A11Q_1817 or A11Q_2216 or A11Q_696 or A11Q_697.
- CO(2) + ADP + phosphoenolpyruvate <=> ATP + oxaloacetate in the intracellular. ATP:oxaloacetate carboxy-lyase (transphosphorylating;phosphoenolpyruvate-forming) (EC 4.1.1.49), encoded by A11Q_1230.
- H2O + acetyl-CoA(4-) + oxaloacetate <=> H(+) + CoA + citrate in the intracellular. acetyl-CoA:oxaloacetate C-acetyltransferase (thioester-hydrolysing) (EC 2.3.3.1, 2.3.3.3, 4.1.3.7), encoded by A11Q_2102 or A11Q_958.
- H2O + cis-aconitate(3-) <=> citrate in the intracellular. citrate hydro-lyase (cis-aconitate-forming) (EC 4.2.1.3, 4.2.1.4), encoded by A11Q_1833 or A11Q_331.
- CoA + citrate + ATP <=> acetyl-CoA(4-) + oxaloacetate + ADP + phosphate in the intracellular. acetyl-CoA:oxaloacetate C-acetyltransferase [(pro-S)-carboxymethyl-forming, ADP-phosphorylating] (EC 2.3.3.8, 4.1.3.6), encoded by A11Q_2102 or A11Q_958.
- dihydrolipoylprotein + acetyl-CoA(4-) <=> CoA + [Dihydrolipoyllysine-residue acetyltransferase] S-acetyldihydrolipoyllysine in the intracellular. acetyl-CoA:enzyme N6-(dihydrolipoyl)lysine S-acetyltransferase (EC 2.3.1.12), encoded by A11Q_697 or A11Q_1817 or A11Q_2216 or A11Q_696.
- H(+) + NADH(2-) + oxaloacetate <=> NAD(+) + (S)-malate in the intracellular. (S)-malate:NAD+ oxidoreductase (EC 1.1.1.299, 1.1.1.37, 1.1.1.38), encoded by A11Q_2510.
- H2O + fumarate(2-) <=> (S)-malate in the intracellular. (S)-malate hydro-lyase (fumarate-forming) (EC 4.2.1.2), encoded by A11Q_1625.
- H(+) + NADH(2-) + Enzyme N6-(lipoyl)lysine <=> dihydrolipoylprotein + NAD(+) in the intracellular. enzyme N6-(dihydrolipoyl)lysine:NAD+ oxidoreductase (EC 1.8.1.4), encoded by A11Q_1817 or A11Q_696 or A11Q_1815 or A11Q_1816 or A11Q_794 or A11Q_795 or A11Q_2216 or A11Q_697.
- dihydrolipoylprotein + succinyl-CoA(5-) <=> CoA + [Dihydrolipoyllysine-residue succinyltransferase] S-succinyldihydrolipoyllysine in the intracellular. succinyl-CoA:enzyme N6-(dihydrolipoyl)lysine S-succinyltransferase (EC 2.3.1.61), encoded by A11Q_1816 or A11Q_1815 or A11Q_1817 or A11Q_696.
- H(+) + oxaloacetate + GTP <=> CO(2) + GDP(2-) + phosphoenolpyruvate in the intracellular. GTP:oxaloacetate carboxy-lyase (adding GTP;phosphoenolpyruvate-forming) (EC 4.1.1.32), encoded by A11Q_1230.
- H(+) + CO(2) + phosphoenolpyruvate + IDP <=> ITP(3-) + oxaloacetate in the intracellular. ITP:oxaloacetate carboxy-lyase (adding ITP; phosphoenolpyruvate-forming) (EC 4.1.1.32, 4.1.1.49), encoded by A11Q_1230.
- H(+) + phosphate + IDP + succinyl-CoA(5-) <=> CoA + succinate(2-) + ITP(3-) in the intracellular. Succinate:CoA ligase (IDP-forming) (EC 6.2.1.4), encoded by A11Q_2511 or A11Q_2512.
- ADP + phosphate + succinyl-CoA(5-) <=> CoA + succinate(2-) + ATP in the intracellular. Succinate:CoA ligase (ADP-forming) (EC 6.2.1.4, 6.2.1.5), encoded by A11Q_2511 or A11Q_2512.
- H(+) + CoA + succinate(2-) + GTP <=> GDP(2-) + phosphate + succinyl-CoA(5-) in the intracellular. Succinate:CoA ligase (GDP-forming) (EC 6.2.1.4), encoded by A11Q_2511 or A11Q_2512.
- succinate(2-) + Ubiquinone <=> Ubiquinol + fumarate(2-) in the intracellular. Succinate:ubiquinone oxidoreductase (EC 1.3.5.1), encoded by A11Q_19 or A11Q_20 or A11Q_21.
- H(+) + oxalatosuccinate(3-) + NADPH <=> NADP(+) + isocitrate(3-) in the intracellular. Isocitrate:NADP+ oxidoreductase (EC 1.1.1.42), encoded by A11Q_474 or A11Q_1653.
- H2O + cis-aconitate(3-) <=> isocitrate(3-) in the intracellular. isocitrate hydro-lyase (cis-aconitate-forming) (EC 4.2.1.3), encoded by A11Q_1833 or A11Q_331.

Genes: A11Q_2216, A11Q_1817, A11Q_696, A11Q_697, A11Q_1815, A11Q_1816, A11Q_794, A11Q_795, A11Q_2511, A11Q_2512, A11Q_474, A11Q_1653, A11Q_1625, A11Q_1833, A11Q_331, A11Q_2102, A11Q_958, A11Q_2510, A11Q_1230, A11Q_19, A11Q_20, A11Q_21

Subsystem: Citrate cycle (TCA cycle)